Transport of unknown mechanism in an organism or community that the file does not name
Subsystem of SRR9206142.asm1 (Gibbons-Lab/2021_microbiome_course_data), a genome-scale metabolic model of an organism or community that the file does not name. It holds 6 reactions and 1 gene.
The model file names no subsystems; reactions are grouped by the subsystem or pathway that their identifiers have in BiGG, VMH, KEGG or MetaCyc, so a group may be only a fragment of its pathway.

1. Acetamide transport, extracellular
   Acetamide [extracellular space] -> Acetamide [cytosol]

2. Release of biotin across the basolatral membrane
   Biotin [cytosol] <-> Biotin [extracellular space]

3. DH23t
   2,3-Dihydroxybenzoate [cytosol] + H+ [cytosol] -> 2,3-dihydroxybenzoate [extracellular space]

4. HAMt
   Hydroxylamine [extracellular space] -> Hydroxylamine [cytosol]

5. IBTOLt
   Isobutanol [cytosol] -> Isobutanol [extracellular space]

6. Inorganic phosphate exchange, diffusion
   Phosphate [cytosol] -> Phosphate [extracellular space]
   Genes: k141_1381_1